Generated by homology with MetaCyc database (JunGeng/Microbiota-D3): D-galactose degradation I (Leloir pathway)
Organism: Parabacteroides distasonis ATCC 8503
4 reactions and 5 genes.

1. mutarotase;galactose-1-epimerase;Aldose 1-epimerase;aldose-1-epimerase (ALDOSE1EPIM-RXN), EC 5.1.3.3
   beta-D-galactopyranose <=> alpha-D-galactopyranose  (system)
   Genes: WP_005866355.1 or WP_012056155.1

2. galactokinase (GALACTOKIN-RXN), EC 2.7.1.6
   alpha-D-galactopyranose + ATP <=> ADP + alpha-D-galactose 1-phosphate + H+  (system)
   Genes: WP_005858095.1

3. UDP-glucose 4-epimerase;UDP-galactose 4-epimerase;UDP-D-glucose/UDP-D-galactose 4-epimerase;UDP-glucose-4-epimerase (UDPGLUCEPIM-RXN), EC 5.1.3.2
   UDP-alpha-D-glucose <=> UDP-alpha-D-galactose  (system)
   Genes: galE [WP_005855657.1]

4. phosphoglucomutase;alpha-phosphoglucomutase (PHOSPHOGLUCMUT-RXN), EC 5.4.2.2
   alpha-D-glucopyranose 1-phosphate <=> D-glucose-6-phosphate  (system)
   Genes: WP_011966690.1

Genes: WP_005858095.1, WP_005866355.1, WP_012056155.1, galE, WP_011966690.1